Pathway: Nucleotide metabolism - Brachyspira pilosicoli 95/1000
KEGG pathway bpo01232
Organism: Brachyspira pilosicoli 95/1000 (Prokaryotes > Bacteria > Spirochaetota > Brachyspira)
Projected from a reference pathway through KEGG orthologs, so not all of it need apply to this organism.
Class: Pathway map

Adenine ribonucleotide degradation, AMP => Urate (module M00958, partly present)
1. AMP => IMP. Reaction R00181. No gene is listed for this step.
2. IMP => Inosine. IMP + H2O <=> Inosine + Orthophosphate (R01126, EC 3.1.3.5). Catalysed by 5'-nucleotidase: nagD (BP951000_2211); 5'-nucleotidase / UDP-sugar diphosphatase: ushA (BP951000_0562).
3. From the substrate of step 1: AMP => Adenosine. AMP + H2O <=> Adenosine + Orthophosphate (R00183, EC 3.1.3.5). Catalysed by 5'-nucleotidase: nagD; 5'-nucleotidase / UDP-sugar diphosphatase: ushA.
4. Adenosine => Inosine. Adenosine + H2O <=> Inosine + Ammonia (R01560, EC 3.5.4.4). Catalysed by purine-nucleoside/S-methyl-5'-thioadenosine phosphorylase / adenosine deaminase: BP951000_0182.
5. Inosine <=> Hypoxanthine. Inosine + Orthophosphate <=> Hypoxanthine + alpha-D-Ribose 1-phosphate (R01863, EC 2.4.2.1). Catalysed by purine-nucleoside phosphorylase: deoD (BP951000_2212); purine-nucleoside/S-methyl-5'-thioadenosine phosphorylase / adenosine deaminase: BP951000_0182.
6. Hypoxanthine => Xanthine. Hypoxanthine + NAD+ + H2O <=> Xanthine + NADH + H+ (R01768, EC 1.17.1.4). Catalysed by xanthine dehydrogenase FAD-binding subunit: BP951000_0718.
7. Xanthine => Urate. Xanthine + NAD+ + H2O <=> Urate + NADH + H+ (R02103, EC 1.17.1.4). Catalysed by xanthine dehydrogenase FAD-binding subunit: BP951000_0718.

Guanine ribonucleotide biosynthesis, IMP => GDP,GTP (module M00050, partly present)
1. IMP => Xanthosine 5'-phosphate. IMP + NAD+ + H2O <=> Xanthosine 5'-phosphate + NADH + H+ (R01130, EC 1.1.1.205). Catalysed by IMP dehydrogenase: guaB (BP951000_0408).
2. Xanthosine 5'-phosphate => GMP. ATP + Xanthosine 5'-phosphate + Ammonia <=> AMP + Diphosphate + GMP (R01230, EC 6.3.5.2). Catalysed by GMP synthase (glutamine-hydrolysing): guaA (BP951000_2231). Alternatively: ATP + Xanthosine 5'-phosphate + L-Glutamine + H2O <=> AMP + Diphosphate + GMP + L-Glutamate (R01231, EC 6.3.5.2). Catalysed by GMP synthase (glutamine-hydrolysing): guaA.
3. GMP <=> GDP. ATP + GMP <=> ADP + GDP (R00332, EC 2.7.4.8). Catalysed by guanylate kinase: gmk (BP951000_2283).
4. GDP <=> GTP. Reaction R00330. No gene is listed for this step.

Deoxyribonucleotide biosynthesis, ADP/GDP/CDP/UDP => dATP/dGTP/dCTP/dUTP (module M00053, partly present)
1. ADP => dADP. dADP + Thioredoxin disulfide + H2O <=> Thioredoxin + ADP (R02017, EC 1.17.4.1). Catalysed by ribonucleoside-diphosphate reductase alpha chain: nrdA (BP951000_0509); ribonucleoside-diphosphate reductase beta chain: nrdB (BP951000_0508).
2. dADP <=> dATP. Reaction R01137. No gene is listed for this step.
3. New starting compound: GDP => dGDP. dGDP + Thioredoxin disulfide + H2O <=> GDP + Thioredoxin (R02019, EC 1.17.4.1). Catalysed by ribonucleoside-diphosphate reductase alpha chain: nrdA; ribonucleoside-diphosphate reductase beta chain: nrdB.
4. dGDP <=> dGTP. Reaction R01857. No gene is listed for this step.
5. New starting compound: CDP => dCDP. dCDP + Thioredoxin disulfide + H2O <=> Thioredoxin + CDP (R02024, EC 1.17.4.1). Catalysed by ribonucleoside-diphosphate reductase alpha chain: nrdA; ribonucleoside-diphosphate reductase beta chain: nrdB.
6. dCDP <=> dCTP. Reaction R02326. No gene is listed for this step.
7. New starting compound: UDP <=> dUDP. dUDP + Thioredoxin disulfide + H2O <=> Thioredoxin + UDP (R02018, EC 1.17.4.1). Catalysed by ribonucleoside-diphosphate reductase alpha chain: nrdA; ribonucleoside-diphosphate reductase beta chain: nrdB.
8. dUDP <=> dUTP. Reaction R02331. No gene is listed for this step.

Pyrimidine deoxyribonucleotide biosynthesis, UDP => dTTP (module M00938, partly present)
1. UDP <=> dUDP. Reaction R02018 (nrdA, nrdB), as in step 7 of module M00053.
2. dUDP <=> dUTP. Reaction R02331. No gene is listed for this step.
3. dUTP => dUMP. dUTP + H2O <=> dUMP + Diphosphate (R02100, EC 3.6.1.23). Catalysed by dUTP diphosphatase: dut (BP951000_0077).
4. dUMP => dTMP. dUMP + 5,10-Methylenetetrahydrofolate <=> Dihydrofolate + dTMP (R02101, EC 2.1.1.45). Catalysed by thymidylate synthase: thyA (BP951000_2208).
5. dTMP => dTDP. ATP + dTMP <=> ADP + dTDP (R02094, EC 2.7.4.9). Catalysed by dTMP kinase: tdk (BP951000_1957).
6. dTDP <=> dTTP. Reaction R02093. No gene is listed for this step.

Adenine ribonucleotide biosynthesis, IMP => ADP,ATP (module M00049, partly present)
1. IMP => N6-(1,2-Dicarboxyethyl)-AMP. GTP + IMP + L-Aspartate <=> GDP + Orthophosphate + N6-(1,2-Dicarboxyethyl)-AMP (R01135, EC 6.3.4.4). Catalysed by adenylosuccinate synthase: purA (BP951000_0970).
2. N6-(1,2-Dicarboxyethyl)-AMP => AMP. N6-(1,2-Dicarboxyethyl)-AMP <=> Fumarate + AMP (R01083, EC 4.3.2.2). Catalysed by adenylosuccinate lyase: purB (BP951000_1319).
3. AMP <=> ADP. ATP + AMP <=> 2 ADP (R00127, EC 2.7.4.3). Catalysed by adenylate kinase: adk (BP951000_2312).
4. ADP <=> ATP. Reaction R00331. No gene is listed for this step.

Pyrimidine ribonucleotide biosynthesis, UMP => UDP/UTP,CDP/CTP (module M00052, partly present)
1. UMP <=> UDP. ATP + UMP <=> ADP + UDP (R00158, EC 2.7.4.22). Catalysed by uridylate kinase: pryH (BP951000_0576).
2. UDP <=> UTP. Reaction R00156. No gene is listed for this step.
3. UTP => CTP. ATP + UTP + Ammonia <=> ADP + Orthophosphate + CTP (R00571, EC 6.3.4.2). Catalysed by CTP synthase: pyrG (BP951000_1986). Alternatively: ATP + UTP + L-Glutamine + H2O <=> ADP + Orthophosphate + CTP + L-Glutamate (R00573, EC 6.3.4.2). Catalysed by CTP synthase: pyrG.
4. CTP <=> CDP. Reaction R00570. No gene is listed for this step.

Guanine ribonucleotide degradation, GMP => Urate (module M00959, partly present)
1. GMP => Guanosine. GMP + H2O <=> Guanosine + Orthophosphate (R01227, EC 3.1.3.5). Catalysed by 5'-nucleotidase: nagD; 5'-nucleotidase / UDP-sugar diphosphatase: ushA.
2. Guanosine <=> Guanine. Guanosine + Orthophosphate <=> Guanine + alpha-D-Ribose 1-phosphate (R02147, EC 2.4.2.1). Catalysed by purine-nucleoside phosphorylase: deoD; purine-nucleoside/S-methyl-5'-thioadenosine phosphorylase / adenosine deaminase: BP951000_0182.
3. Guanine => Xanthine. Reaction R01676. No gene is listed for this step.
4. Xanthine => Urate. Reaction R02103 (BP951000_0718), as in step 7 of module M00958.

Further reactions
- Adenine <=> AMP. AMP + Diphosphate <=> Adenine + 5-Phospho-alpha-D-ribose 1-diphosphate (R00190, EC 2.4.2.7). Catalysed by adenine phosphoribosyltransferase: apt (BP951000_0812).
- Adenine => Hypoxanthine. Adenine + H2O <=> Hypoxanthine + Ammonia (R01244, EC 3.5.4.2). Catalysed by adenine deaminase: adeC (BP951000_1773).
- Hypoxanthine => IMP. IMP + Diphosphate <=> Hypoxanthine + 5-Phospho-alpha-D-ribose 1-diphosphate (R01132, EC 2.4.2.8). Catalysed by hypoxanthine phosphoribosyltransferase: BP951000_1043.
- dGTP => Deoxyguanosine. dGTP + H2O <=> Deoxyguanosine + Triphosphate (R01856, EC 3.1.5.1). Catalysed by dGTPase: dgt (BP951000_0687).
- dGMP => Deoxyguanosine. dGMP + H2O <=> Deoxyguanosine + Orthophosphate (R01968, EC 3.1.3.5). Catalysed by 5'-nucleotidase: nagD; 5'-nucleotidase / UDP-sugar diphosphatase: ushA.
- Deoxyguanosine <=> Guanine. Deoxyguanosine + Orthophosphate <=> Guanine + 2-Deoxy-D-ribose 1-phosphate (R01969, EC 2.4.2.1). Catalysed by purine-nucleoside phosphorylase: deoD.
- Guanine => GMP. GMP + Diphosphate <=> Guanine + 5-Phospho-alpha-D-ribose 1-diphosphate (R01229, EC 2.4.2.8). Catalysed by hypoxanthine phosphoribosyltransferase: BP951000_1043.
- dGMP <=> dGDP. ATP + dGMP <=> ADP + dGDP (R02090, EC 2.7.4.8). Catalysed by guanylate kinase: gmk.
- Uracil => UMP. UMP + Diphosphate <=> Uracil + 5-Phospho-alpha-D-ribose 1-diphosphate (R00966, EC 2.4.2.9). Catalysed by pyrimidine operon attenuation protein / uracil phosphoribosyltransferase: BP951000_1646.
- UMP => Uridine. UMP + H2O <=> Uridine + Orthophosphate (R00963, EC 3.1.3.5). Catalysed by 5'-nucleotidase: nagD; 5'-nucleotidase / UDP-sugar diphosphatase: ushA.
- Uridine <=> Uracil. Uridine + Orthophosphate <=> Uracil + alpha-D-Ribose 1-phosphate (R01876, EC 2.4.2.3). Catalysed by uridine phosphorylase: udp (BP951000_1805), udp (BP951000_1806).
- CMP => Cytidine. CMP + H2O <=> Cytidine + Orthophosphate (R00511, EC 3.1.3.5). Catalysed by 5'-nucleotidase: nagD; 5'-nucleotidase / UDP-sugar diphosphatase: ushA.
- CMP <=> CDP. ATP + CMP <=> ADP + CDP (R00512, EC 2.7.4.25). Catalysed by CMP/dCMP kinase: cmk (BP951000_2240).
- dUMP => dUDP. ATP + dUMP <=> ADP + dUDP (R02098, EC 2.7.4.9). Catalysed by dTMP kinase: tdk.
- dUMP => Deoxyuridine. dUMP + H2O <=> Deoxyuridine + Orthophosphate (R02102, EC 3.1.3.5). Catalysed by 5'-nucleotidase: nagD; 5'-nucleotidase / UDP-sugar diphosphatase: ushA.
- Deoxyuridine => dUMP. ATP + Deoxyuridine <=> ADP + dUMP (R02099, EC 2.7.1.21). Catalysed by thymidine kinase: BP951000_1592.
- dCMP => Deoxycytidine. dCMP + H2O <=> Deoxycytidine + Orthophosphate (R01664, EC 3.1.3.5). Catalysed by 5'-nucleotidase: nagD; 5'-nucleotidase / UDP-sugar diphosphatase: ushA.
- dCMP <=> dCDP. ATP + dCMP <=> ADP + dCDP (R01665, EC 2.7.4.25). Catalysed by CMP/dCMP kinase: cmk.
- dCTP => dUTP. dCTP + H2O <=> dUTP + Ammonia (R02325, EC 3.5.4.13). Catalysed by dCTP deaminase: dcd (BP951000_1993).
- dTMP => Thymidine. dTMP + H2O <=> Thymidine + Orthophosphate (R01569, EC 3.1.3.5). Catalysed by 5'-nucleotidase: nagD; 5'-nucleotidase / UDP-sugar diphosphatase: ushA.
- Thymidine => dTMP. ATP + Thymidine <=> ADP + dTMP (R01567, EC 2.7.1.21). Catalysed by thymidine kinase: BP951000_1592.
- dTTP => dTMP. dTTP + H2O <=> dTMP + Diphosphate (R11323, EC 3.6.1.9). Catalysed by nucleoside triphosphate diphosphatase: mazG (BP951000_0477).
- Adenosine <=> Adenine. Adenosine + Orthophosphate <=> Adenine + alpha-D-Ribose 1-phosphate (R01561, EC 2.4.2.1). Catalysed by purine-nucleoside phosphorylase: deoD; purine-nucleoside/S-methyl-5'-thioadenosine phosphorylase / adenosine deaminase: BP951000_0182.
- Xanthine => Xanthosine 5'-phosphate. Xanthosine 5'-phosphate + Diphosphate <=> Xanthine + 5-Phospho-alpha-D-ribose 1-diphosphate (R02142, EC 2.4.2.8). Catalysed by hypoxanthine phosphoribosyltransferase: BP951000_1043.
- Xanthosine 5'-phosphate => Xanthosine. Xanthosine 5'-phosphate + H2O <=> Xanthosine + Orthophosphate (R02719, EC 3.1.3.5). Catalysed by 5'-nucleotidase: nagD; 5'-nucleotidase / UDP-sugar diphosphatase: ushA.
- Xanthosine <=> Xanthine. Xanthosine + Orthophosphate <=> Xanthine + alpha-D-Ribose 1-phosphate (R02297, EC 2.4.2.1). Catalysed by purine-nucleoside phosphorylase: deoD.
- ATP => AMP. ATP + H2O <=> AMP + Diphosphate (R00087, EC 3.6.1.9). Catalysed by nucleoside triphosphate diphosphatase: mazG.
- GTP => GMP. GTP + H2O <=> GMP + Diphosphate (R00426, EC 3.6.1.9). Catalysed by nucleoside triphosphate diphosphatase: mazG.
- UTP => UMP. UTP + H2O <=> UMP + Diphosphate (R00662, EC 3.6.1.9). Catalysed by nucleoside triphosphate diphosphatase: mazG.
- CTP => CMP. CTP + H2O <=> CMP + Diphosphate (R00515, EC 3.6.1.9). Catalysed by nucleoside triphosphate diphosphatase: mazG.
- XTP => Xanthosine 5'-phosphate. XTP + H2O <=> Xanthosine 5'-phosphate + Diphosphate (R02720, EC 3.6.1.66). Catalysed by XTP/dITP diphosphohydrolase: BP951000_2333.
- dITP => 2'-Deoxyinosine 5'-phosphate. dITP + H2O <=> 2'-Deoxyinosine 5'-phosphate + Diphosphate (R03531, EC 3.6.1.66). Catalysed by XTP/dITP diphosphohydrolase: BP951000_2333.
- 2'-Deoxyinosine 5'-phosphate => Deoxyinosine. 2'-Deoxyinosine 5'-phosphate + H2O <=> Deoxyinosine + Orthophosphate (R12958, EC 3.1.3.5). Catalysed by 5'-nucleotidase: nagD; 5'-nucleotidase / UDP-sugar diphosphatase: ushA.
- Deoxyinosine <=> Hypoxanthine. Deoxyinosine + Orthophosphate <=> Hypoxanthine + 2-Deoxy-D-ribose 1-phosphate (R02748, EC 2.4.2.1). Catalysed by purine-nucleoside phosphorylase: deoD.
- dAMP <=> dADP. ATP + dAMP <=> ADP + dADP (R01547, EC 2.7.4.3). Catalysed by adenylate kinase: adk.
- dAMP => Deoxyadenosine. dAMP + H2O <=> Deoxyadenosine + Orthophosphate (R02088, EC 3.1.3.5). Catalysed by 5'-nucleotidase: nagD; 5'-nucleotidase / UDP-sugar diphosphatase: ushA.
- Deoxyadenosine <=> Adenine. Deoxyadenosine + Orthophosphate <=> Adenine + 2-Deoxy-D-ribose 1-phosphate (R02557, EC 2.4.2.1). Catalysed by purine-nucleoside phosphorylase: deoD.
